# 2-Oxocarboxylic acid metabolism - Chlamydia trachomatis L2b/LST
KEGG pathway ctrl01210
Organism: Chlamydia trachomatis L2b/LST (Prokaryotes > Bacteria > Chlamydiota > Chlamydia)
Projected from a reference pathway through KEGG orthologs, so not all of it need apply to this organism.
Class: Pathway map

Reactions:
L-Aspartate => 4-Phospho-L-aspartate. ATP + L-Aspartate <=> ADP + 4-Phospho-L-aspartate (R00480, EC 2.7.2.4). Catalysed by aspartate kinase: L2BLST_00375.
4-Phospho-L-aspartate => L-Aspartate 4-semialdehyde. L-Aspartate 4-semialdehyde + Orthophosphate + NADP+ <=> 4-Phospho-L-aspartate + NADPH + H+ (R02291, EC 1.2.1.11). Catalysed by aspartate-semialdehyde dehydrogenase: L2BLST_00376.
Links 2-Oxoglutarate + L-Phenylalanine and L-Glutamate + Phenylpyruvate. L-Phenylalanine + 2-Oxoglutarate <=> Phenylpyruvate + L-Glutamate (R00694, EC 2.6.1.1). Catalysed by aspartate aminotransferase: L2BLST_00669.
Links 2-Oxoglutarate + L-Tyrosine and L-Glutamate + 3-(4-Hydroxyphenyl)pyruvate. L-Tyrosine + 2-Oxoglutarate <=> 3-(4-Hydroxyphenyl)pyruvate + L-Glutamate (R00734, EC 2.6.1.1). Catalysed by aspartate aminotransferase: L2BLST_00669.
2-Oxoglutarate => Succinyl-CoA. 2-Oxoglutarate + CoA + NAD+ <=> Succinyl-CoA + CO2 + NADH + H+ (R08549, EC 1.2.1.105). Catalysed by 2-oxoglutarate dehydrogenase E1 component: L2BLST_00056; dihydrolipoyl dehydrogenase: L2BLST_00584; 2-oxoglutarate dehydrogenase E2 component (dihydrolipoamide succinyltransferase): L2BLST_00057, L2BLST_00414.
2-Oxoadipate => Glutaryl-CoA. 2-Oxoadipate + CoA + NAD+ <=> Glutaryl-CoA + CO2 + NADH + H+ (R01933, EC 1.2.1.-). Catalysed by dihydrolipoyl dehydrogenase: L2BLST_00584; 2-oxoglutarate dehydrogenase E2 component (dihydrolipoamide succinyltransferase): L2BLST_00057, L2BLST_00414.
Pyruvate => Acetyl-CoA. Pyruvate + CoA + NAD+ <=> Acetyl-CoA + CO2 + NADH + H+ (R00209, EC 1.2.1.104). Catalysed by pyruvate dehydrogenase E1 component subunit alpha: L2BLST_00250; pyruvate dehydrogenase E1 component subunit beta: L2BLST_00251; dihydrolipoyl dehydrogenase: L2BLST_00584; pyruvate dehydrogenase E2 component (dihydrolipoyllysine-residue acetyltransferase): L2BLST_00252.
3-Methyl-2-oxobutanoic acid => 2-Methylpropanoyl-CoA. 3-Methyl-2-oxobutanoic acid + CoA + NAD+ <=> 2-Methylpropanoyl-CoA + CO2 + NADH + H+ (R01210, EC 1.2.1.25). Catalysed by dihydrolipoyl dehydrogenase: L2BLST_00584; 2-oxoisovalerate dehydrogenase E1 component: L2BLST_00351.
(S)-3-Methyl-2-oxopentanoic acid => (S)-2-Methylbutanoyl-CoA. (S)-3-Methyl-2-oxopentanoic acid + CoA + NAD+ <=> (S)-2-Methylbutanoyl-CoA + CO2 + NADH + H+ (R03171, EC 1.2.1.25). Catalysed by dihydrolipoyl dehydrogenase: L2BLST_00584; 2-oxoisovalerate dehydrogenase E1 component: L2BLST_00351.
Oxaloacetate <=> L-Aspartate. L-Aspartate + 2-Oxoglutarate <=> Oxaloacetate + L-Glutamate (R00355, EC 2.6.1.1). Catalysed by aspartate aminotransferase: L2BLST_00669.
4-Methyl-2-oxopentanoate => 3-Methylbutanoyl-CoA. 4-Methyl-2-oxopentanoate + CoA + NAD+ <=> 3-Methylbutanoyl-CoA + CO2 + NADH + H+ (R01651, EC 1.2.1.25). Catalysed by dihydrolipoyl dehydrogenase: L2BLST_00584; 2-oxoisovalerate dehydrogenase E1 component: L2BLST_00351.

Modules complete in this genome:
Citrate cycle, second carbon oxidation, 2-oxoglutarate => oxaloacetate (M00011)
Pyruvate oxidation, pyruvate => acetyl-CoA (M00307)
